SRR9220414.asm1 (Gibbons-Lab/2021_microbiome_course_data): Alanine and Aspartate Metabolism
Organism: an organism or community that the file does not name
7 reactions and 12 genes.
The model file names no subsystems; reactions are grouped by the subsystem or pathway that their identifiers have in BiGG, VMH, KEGG or MetaCyc, so a group may be only a fragment of its pathway.

1. Alanine racemase (ALAR), EC 5.1.1.1
   L-Alanine <-> D-Alanine  (cytosol)
   Genes: k141_1_2 or k141_68_155
   Rhea 20249, 20250; KEGG R00401; MetaNetX MNXR95693

2. L-alanine transaminase (ALATA_L), EC 2.6.1.2
   2-Oxoglutarate + L-Alanine <-> L-Glutamate + Pyruvate  (cytosol)
   Genes: k141_12_48 or k141_47_12 or k141_52_47 or k141_70_21
   Rhea 19453, 19454; KEGG R00258; MetaNetX MNXR95698

3. Aspartate transaminase (ASPTA), EC 2.6.1.1
   2-Oxoglutarate + L-Aspartate <-> L-Glutamate + Oxaloacetate  (cytosol)
   Genes: k141_12_48 or k141_23_20 or k141_52_47 or k141_62_5 or k141_70_21
   Rhea 21824, 21825; KEGG R00355; MetaNetX MNXR96079

4. L-asparaginase (ASNN), EC 3.5.1.1, 3.5.1.38, 3.5.5.4
   L-Asparagine + H2O -> L-Aspartate + Ammonium  (cytosol)
   Genes: k141_59_22 or k141_68_149
   Rhea 21016, 21017; KEGG R00485; MetaNetX MNXR96056

5. Asparagine synthase (glutamine-hydrolysing) (ASNS1), EC 6.3.5.4
   L-Aspartate + ATP + L-Glutamine + H2O -> AMP + L-Asparagine + L-Glutamate + H+ + Diphosphate  (cytosol)
   Genes: k141_59_22
   Rhea 12228, 12229; KEGG R00578; MetaNetX MNXR96059

6. L-aspartate oxidase (ASPO1), EC 1.4.3.16, 1.4.3.2
   L-Aspartate + H2O + O2 -> Hydrogen peroxide + Ammonium + Oxaloacetate  (cytosol)
   Genes: k141_41_94
   Rhea 19025, 19026; KEGG R00357; MetaNetX MNXR96088

7. L-aspartase (ASPT), EC 4.3.1.1
   L-Aspartate -> Fumarate + Ammonium  (cytosol)
   Genes: k141_1_90
   Rhea 16601, 16602; KEGG R00490; MetaNetX MNXR96099